SRR9206195.asm1 (Gibbons-Lab/2021_microbiome_course_data): Arginine and proline metabolism
Organism: an organism or community that the file does not name
26 reactions and 21 genes.
The model file names no subsystems; reactions are grouped by the subsystem or pathway that their identifiers have in BiGG, VMH, KEGG or MetaCyc, so a group may be only a fragment of its pathway.

1. 4-aminobutyrate transaminase (ABTA), EC 2.6.1.19
   4-Aminobutanoate + 2-Oxoglutarate -> L-Glutamate + Succinic semialdehyde  (cytosol)
   Genes: k141_50_147

2. Acetylornithine transaminase (ACOTA), EC 2.6.1.11
   N2-Acetyl-L-ornithine + 2-Oxoglutarate <-> N-Acetyl-L-glutamate 5-semialdehyde + L-Glutamate  (cytosol)
   Genes: k141_50_147 or k141_66_142

3. N-acetyl-g-glutamyl-phosphate reductase (AGPR), EC 1.2.1.38
   N-Acetyl-L-glutamate 5-semialdehyde + NADP+ + Phosphate <-> N-Acetyl-L-glutamyl 5-phosphate + H+ + NADPH  (cytosol)
   Genes: k141_50_119

4. Glutamate 5-kinase (GLU5K), EC 2.7.2.11
   ATP + L-Glutamate -> ADP + L-Glutamate 5-phosphate  (cytosol)
   Genes: k141_16_63 or k141_16_64

5. Glutamate-5-semialdehyde dehydrogenase (G5SD), EC 1.2.1.41
   L-Glutamate 5-phosphate + H+ + NADPH -> L-Glutamate 5-semialdehyde + NADP+ + Phosphate  (cytosol)
   Genes: k141_16_63

6. L-glutamate 5-semialdehyde dehydratase (spontaneous) (G5SADs)
   L-Glutamate 5-semialdehyde -> 1-Pyrroline-5-carboxylate + H2O + H+  (cytosol)
   Genes: none (spontaneous)

7. Pyrroline-5-carboxylate reductase (P5CR), EC 1.5.1.2
   1-Pyrroline-5-carboxylate + 2 H+ + NADPH -> NADP+ + L-Proline  (cytosol)
   Genes: k141_33_167

8. Ornithine cyclodeaminase (ORNCD), EC 4.3.1.12
   Ornithine <-> Ammonium + L-Proline  (cytosol)
   Genes: k141_50_127

9. Pyrroline-5-carboxylate reductase(nadh) (P5CRx), EC 1.5.1.2, 1.5.99.8
   1-Pyrroline-5-carboxylate + 2 H+ + NADH -> NAD+ + L-Proline  (cytosol)
   Genes: k141_33_167

10. Ornithine transaminase (ORNTA), EC 2.6.1.13
   2-Oxoglutarate + Ornithine <-> L-Glutamate 5-semialdehyde + L-Glutamate  (cytosol)
   Genes: k141_50_147 or k141_66_142

11. Glutamate 5 semialdehyde dehydrogenase (G5SD2), EC 1.2.1.41
   L-Glutamate 5-phosphate + H+ + NADH -> L-Glutamate 5-semialdehyde + NAD+ + Phosphate  (cytosol)
   Genes: k141_16_63

12. Acetylglutamate kinase (ACGK), EC 2.7.2.8
   N-Acetyl-L-glutamate + ATP -> N-Acetyl-L-glutamyl 5-phosphate + ADP  (cytosol)
   Genes: k141_50_149

13. Acetylornithine deacetylase (ACODA), EC 3.5.1.14, 3.5.1.16
   N2-Acetyl-L-ornithine + H2O -> Acetate + Ornithine  (cytosol)
   Genes: k141_5_48

14. Ornithine carbamoyltransferase (OCBT), EC 2.1.3.3
   Carbamoyl phosphate + Ornithine <-> L-Citrulline + H+ + Phosphate  (cytosol)
   Genes: k141_50_148 or k141_7_3

15. Argininosuccinate synthase (ARGSS), EC 6.3.4.5
   L-Aspartate + ATP + L-Citrulline -> AMP + N(omega)-(L-Arginino)succinate + H+ + Diphosphate  (cytosol)
   Genes: k141_50_118 or k141_50_151

16. Argininosuccinate lyase (ARGSL), EC 4.3.2.1
   N(omega)-(L-Arginino)succinate <-> L-Arginine + Fumarate  (cytosol)
   Genes: k141_50_151

17. Arginine decarboxylase (ARGDC), EC 4.1.1.19
   L-Arginine + H+ -> Agmatine + CO2  (cytosol)
   Genes: k141_33_70

18. Agmatinase (AGMT), EC 3.5.3.11
   Agmatine + H2O -> Putrescine + Urea  (cytosol)
   Genes: k141_0_169

19. Putrescine Transaminase (PTRCTA), EC 2.6.1.29, 2.6.1.82
   2-Oxoglutarate + Putrescine -> 4-Aminobutanal + L-Glutamate  (cytosol)
   Genes: k141_66_142

20. Arginine racemase (ARGR)
   L-Arginine <-> D-Arginine  (cytosol)
   Genes: k141_51_40

21. Ornithine Decarboxylase (ORNDC), EC 4.1.1.17
   H+ + Ornithine -> CO2 + Putrescine  (cytosol)
   Genes: k141_33_70

22. Aminopeptidase (pro-gly) (AMPTASEPG)
   H2O + L-Prolinylglycine -> Glycine + L-Proline  (cytosol)
   Genes: k141_35_44

23. Carbamoyl-phosphate synthase (glutamine-hydrolysing) (CBPS), EC 6.3.5.5
   2 ATP + L-Glutamine + H2O + Bicarbonate -> 2 ADP + Carbamoyl phosphate + L-Glutamate + 2 H+ + Phosphate  (cytosol)
   Genes: k141_7_10 or k141_7_11 or k141_7_3 or (k141_7_10 and k141_7_11)

24. L hydroxyproline reductase  NADP (HPROb), EC 1.5.1.12, 1.5.1.2
   L 1 Pyrroline 3 hydroxy 5 carboxylate + 2 H+ + NADPH <-> Trans 4 Hydroxy L proline + NADP+  (cytosol)

25. L-1-pyrroline-3-hydroxy-5-carboxylate dehydrogenase (PHCD), EC 1.2.1.88, 1.5.1.12
   L 1 Pyrroline 3 hydroxy 5 carboxylate + 2 H2O + NAD+ -> L erythro 4 Hydroxyglutamate + H+ + NADH  (cytosol)

26. L erythro 4 Hydroxyglutamate2 oxoglutarate aminotransferase (EHGLAT), EC 2.6.1.23
   2-Oxoglutarate + L erythro 4 Hydroxyglutamate -> 4 Hydroxy 2 oxoglutarate + L-Glutamate  (cytosol)
   Genes: k141_0_145 or k141_53_24

Genes: k141_50_147, k141_50_149, k141_5_48, k141_66_142, k141_0_169, k141_50_119, k141_35_44, k141_33_70, k141_51_40, k141_50_151, k141_50_118, k141_7_10, k141_7_11, k141_7_3, k141_0_145, k141_53_24, k141_16_63, k141_16_64, k141_50_148, k141_50_127, k141_33_167